# Streptomycin biosynthesis - Psychrobacter sp. AntiMn-1
KEGG pathway psya00521
Organism: Psychrobacter sp. AntiMn-1 (Prokaryotes > Bacteria > other Gammaproteobacteria > Psychrobacter)
Projected from a reference pathway through KEGG orthologs, so not all of it need apply to this organism.
Class: Metabolism > Biosynthesis of other secondary metabolites

[Reactions]
- D-Glucose 1-phosphate <=> D-Glucose 6-phosphate (R08639, EC 5.4.2.2). Catalysed by phosphomannomutase / phosphoglucomutase: AOT82_2558.
- 1D-myo-Inositol 3-phosphate => myo-Inositol. 1D-myo-Inositol 3-phosphate + H2O <=> myo-Inositol + Orthophosphate (R01187, EC 3.1.3.25). Catalysed by myo-inositol-1(or 4)-monophosphatase: AOT82_1516.
